Glycerophospholipid metabolism in Synechococcus sp. KORDI-52
Subsystem of KBase model GCF_000737595.1, a genome-scale metabolic model of Synechococcus sp. KORDI-52. It holds 38 reactions and 6 genes.
The model file names no subsystems; reactions are grouped by the subsystem or pathway that their identifiers have in BiGG, VMH, KEGG or MetaCyc, so a group may be only a fragment of its pathway.

1. diacylglycerol kinase (n-C14:1) (rxn08296_c0), EC 2.7.1.107
   ATP + 1,2-Diacyl-sn-glycerol ditetradec-7-enoyl <-> ADP + 1,2-ditetradec-7-enoyl-sn-glycerol 3-phosphate  (cytosol)
   Genes: KR52_RS03675

2. CDP-diacylglycerol synthetase (n-C14:1) (rxn08308_c0), EC 2.7.7.41
   CTP + 1,2-ditetradec-7-enoyl-sn-glycerol 3-phosphate <-> PPi + H+ + CDP-1,2-ditetradec-7-enoylglycerol  (cytosol)
   Genes: KR52_RS07600

3. Phosphatidylglycerol synthase (n-C14:1) (rxn09110_c0), EC 2.7.8.5
   Glycerol-3-phosphate + CDP-1,2-ditetradec-7-enoylglycerol <-> CMP + Phosphatidylglycerophosphate ditetradec-7-enoyl  (cytosol)
   Genes: KR52_RS06565

4. glycerol-3-phosphate acyltransferase (C18:0) (rxn08551_c0), EC 2.3.1.15
   H+ + Glycerol-3-phosphate + Octadecanoyl-ACP -> ACP + 1-octadecanoyl-sn-glycerol 3-phosphate  (cytosol)
   Genes: KR52_RS03985 and KR52_RS05335

5. 1-octadecanoyl-sn-glycerol 3-phosphate O-acyltransferase (n-C18:0) (rxn08088_c0), EC 2.3.1.51
   2 H+ + Octadecanoyl-ACP + 1-octadecanoyl-sn-glycerol 3-phosphate -> ACP + 1,2-dioctadecanoyl-sn-glycerol 3-phosphate  (cytosol)
   Genes: KR52_RS03970

6. CDP-diacylglycerol synthetase (n-C18:0) (rxn08311_c0), EC 2.7.7.41
   CTP + 1,2-dioctadecanoyl-sn-glycerol 3-phosphate <-> PPi + H+ + CDP-1,2-dioctadecanoylglycerol  (cytosol)
   Genes: KR52_RS07600

7. Phosphatidylglycerol synthase (n-C18:0) (rxn09113_c0), EC 2.7.8.5
   Glycerol-3-phosphate + CDP-1,2-dioctadecanoylglycerol <-> CMP + Phosphatidylglycerophosphate dioctadecanoyl  (cytosol)
   Genes: KR52_RS06565

8. phosphatidylglycerol phosphate phosphatase (n-C18:0) (rxn09106_c0), EC 3.1.3.27
   H2O + Phosphatidylglycerophosphate dioctadecanoyl -> Phosphate + H+ + Phosphatidylglycerol dioctadecanoyl  (cytosol)

9. Phosphatidylserine syntase (n-C18:0) (rxn09210_c0), EC 2.7.8.8
   L-Serine + CDP-1,2-dioctadecanoylglycerol -> CMP + 2 H+ + phosphatidylserine dioctadecanoyl  (cytosol)

10. Phosphatidylserine decarboxylase (n-C18:0) (rxn09202_c0), EC 4.1.1.65
   2 H+ + phosphatidylserine dioctadecanoyl -> CO2 + phosphatidylethanolamine dioctadecanoyl  (cytosol)

11. diacylglycerol kinase (n-C18:0) (rxn08299_c0), EC 2.7.1.107
   ATP + 1,2-Diacyl-sn-glycerol dioctadecanoyl <-> ADP + 1,2-dioctadecanoyl-sn-glycerol 3-phosphate  (cytosol)
   Genes: KR52_RS03675

12. diacylglycerol kinase (n-C18:1) (rxn08300_c0), EC 2.7.1.107
   ATP + 1,2-Diacyl-sn-glycerol dioctadec-11-enoyl <-> ADP + 1,2-dioctadec-11-enoyl-sn-glycerol 3-phosphate  (cytosol)
   Genes: KR52_RS03675

13. CDP-diacylglycerol synthetase (n-C18:1) (rxn08312_c0), EC 2.7.7.41
   CTP + 1,2-dioctadec-11-enoyl-sn-glycerol 3-phosphate <-> PPi + H+ + CDP-1,2-dioctadec-11-enoylglycerol  (cytosol)
   Genes: KR52_RS07600

14. Phosphatidylglycerol synthase (n-C18:1) (rxn09114_c0), EC 2.7.8.5
   Glycerol-3-phosphate + CDP-1,2-dioctadec-11-enoylglycerol <-> CMP + Phosphatidylglycerophosphate dioctadec-11-enoyl  (cytosol)
   Genes: KR52_RS06565

15. diacylglycerol kinase (n-C16:0) (rxn08297_c0), EC 2.7.1.107
   ATP + 1,2-Diacyl-sn-glycerol dihexadecanoyl <-> ADP + 1,2-dihexadecanoyl-sn-glycerol 3-phosphate  (cytosol)
   Genes: KR52_RS03675

16. CDP-diacylglycerol synthetase (n-C16:0) (rxn08309_c0), EC 2.7.7.41
   CTP + 1,2-dihexadecanoyl-sn-glycerol 3-phosphate <-> PPi + H+ + CDP-1,2-dihexadecanoylglycerol  (cytosol)
   Genes: KR52_RS07600

17. Phosphatidylglycerol synthase (n-C16:0) (rxn09111_c0), EC 2.7.8.5
   Glycerol-3-phosphate + CDP-1,2-dihexadecanoylglycerol <-> CMP + Phosphatidylglycerophosphate dihexadecanoyl  (cytosol)
   Genes: KR52_RS06565

18. glycerol-3-phosphate acyltransferase (C12:0) (rxn08546_c0), EC 2.3.1.15
   Glycerol-3-phosphate + Dodecanoyl-ACP -> ACP + 1-dodecanoyl-sn-glycerol 3-phosphate  (cytosol)
   Genes: KR52_RS03985 and KR52_RS05335

19. 1-tetradecanoyl-sn-glycerol 3-phosphate O-acyltransferase (n-C12:0) (rxn08083_c0), EC 2.3.1.51
   H+ + Dodecanoyl-ACP + 1-dodecanoyl-sn-glycerol 3-phosphate -> ACP + 1,2-didodecanoyl-sn-glycerol 3-phosphate  (cytosol)
   Genes: KR52_RS03970

20. CDP-diacylglycerol synthetase (n-C12:0) (rxn08306_c0), EC 2.7.7.41
   CTP + 1,2-didodecanoyl-sn-glycerol 3-phosphate <-> PPi + H+ + CDP-1,2-didodecanoylglycerol  (cytosol)
   Genes: KR52_RS07600

21. Phosphatidylglycerol synthase (n-C12:0) (rxn09108_c0), EC 2.7.8.5
   Glycerol-3-phosphate + CDP-1,2-didodecanoylglycerol <-> CMP + Phosphatidylglycerophosphate didodecanoyl  (cytosol)
   Genes: KR52_RS06565

22. diacylglycerol kinase (n-C12:0) (rxn08294_c0), EC 2.7.1.107
   ATP + 1,2-Diacyl-sn-glycerol didodecanoyl <-> ADP + 1,2-didodecanoyl-sn-glycerol 3-phosphate  (cytosol)
   Genes: KR52_RS03675

23. glycerol-3-phosphate acyltransferase (C14:0) (rxn08547_c0), EC 2.3.1.15
   Glycerol-3-phosphate + Myristoyl-ACP -> ACP + 1-tetradecanoyl-sn-glycerol 3-phosphate  (cytosol)
   Genes: KR52_RS03985 and KR52_RS05335

24. 1-tetradecanoyl-sn-glycerol 3-phosphate O-acyltransferase (n-C14:0) (rxn08084_c0), EC 2.3.1.51
   H+ + Myristoyl-ACP + 1-tetradecanoyl-sn-glycerol 3-phosphate -> ACP + 1,2-ditetradecanoyl-sn-glycerol 3-phosphate  (cytosol)
   Genes: KR52_RS03970

25. CDP-diacylglycerol synthetase (n-C14:0) (rxn08307_c0), EC 2.7.7.41
   CTP + 1,2-ditetradecanoyl-sn-glycerol 3-phosphate <-> PPi + H+ + CDP-1,2-ditetradecanoylglycerol  (cytosol)
   Genes: KR52_RS07600

26. Phosphatidylglycerol synthase (n-C14:0) (rxn09109_c0), EC 2.7.8.5
   Glycerol-3-phosphate + CDP-1,2-ditetradecanoylglycerol <-> CMP + Phosphatidylglycerophosphate ditetradecanoyl  (cytosol)
   Genes: KR52_RS06565

27. diacylglycerol kinase (n-C14:0) (rxn08295_c0), EC 2.7.1.107
   ATP + 1,2-Diacyl-sn-glycerol ditetradecanoyl <-> ADP + 1,2-ditetradecanoyl-sn-glycerol 3-phosphate  (cytosol)
   Genes: KR52_RS03675

28. glycerol-3-phosphate acyltransferase (C18:1) (rxn08552_c0), EC 2.3.1.15
   2 H+ + Glycerol-3-phosphate + Octadecenoyl-ACP -> ACP + 1-octadec-11-enoyl-sn-glycerol 3-phosphate  (cytosol)
   Genes: KR52_RS03985 and KR52_RS05335

29. 1-octadec-7-enoyl-sn-glycerol 3-phosphate O-acyltransferase (n-C18:1) (rxn08089_c0), EC 2.3.1.51
   H+ + Octadecenoyl-ACP + 1-octadec-11-enoyl-sn-glycerol 3-phosphate -> ACP + 1,2-dioctadec-11-enoyl-sn-glycerol 3-phosphate  (cytosol)
   Genes: KR52_RS03970

30. glycerol-3-phosphate acyltransferase (C14:1) (rxn08548_c0), EC 2.3.1.15
   2 H+ + Glycerol-3-phosphate + Tetradecenoyl-ACP -> ACP + 1-tetradec-7-enoyl-sn-glycerol 3-phosphate  (cytosol)
   Genes: KR52_RS03985 and KR52_RS05335

31. 1-tetradec-7-enoyl-sn-glycerol 3-phosphate O-acyltransferase (n-C14:1) (rxn08085_c0), EC 2.3.1.51
   H+ + Tetradecenoyl-ACP + 1-tetradec-7-enoyl-sn-glycerol 3-phosphate -> ACP + 1,2-ditetradec-7-enoyl-sn-glycerol 3-phosphate  (cytosol)
   Genes: KR52_RS03970

32. glycerol-3-phosphate acyltransferase (C16:1) (rxn08550_c0), EC 2.3.1.15
   2 H+ + Glycerol-3-phosphate + Hexadecenoyl-ACP -> ACP + 1-hexadec-9-enoyl-sn-glycerol 3-phosphate  (cytosol)
   Genes: KR52_RS03985 and KR52_RS05335

33. 1-hexadec-7-enoyl-sn-glycerol 3-phosphate O-acyltransferase (n-C16:1) (rxn08087_c0), EC 2.3.1.51
   H+ + Hexadecenoyl-ACP + 1-hexadec-9-enoyl-sn-glycerol 3-phosphate -> ACP + 1,2-dihexadec-9-enoyl-sn-glycerol 3-phosphate  (cytosol)
   Genes: KR52_RS03970

34. CDP-diacylglycerol synthetase (n-C16:1) (rxn08310_c0), EC 2.7.7.41
   CTP + 1,2-dihexadec-9-enoyl-sn-glycerol 3-phosphate <-> PPi + H+ + CDP-1,2-dihexadec-9-enoylglycerol  (cytosol)
   Genes: KR52_RS07600

35. Phosphatidylglycerol synthase (n-C16:1) (rxn09112_c0), EC 2.7.8.5
   Glycerol-3-phosphate + CDP-1,2-dihexadec-9-enoylglycerol <-> CMP + Phosphatidylglycerophosphate dihexadec-9-enoyl  (cytosol)
   Genes: KR52_RS06565

36. diacylglycerol kinase (n-C16:1) (rxn08298_c0), EC 2.7.1.107
   ATP + 1,2-Diacyl-sn-glycerol dihexadec-9-enoyl <-> ADP + 1,2-dihexadec-9-enoyl-sn-glycerol 3-phosphate  (cytosol)
   Genes: KR52_RS03675

37. glycerol-3-phosphate acyltransferase (C16:0) (rxn08549_c0), EC 2.3.1.15
   2 H+ + Glycerol-3-phosphate + Palmitoyl-ACP -> ACP + 1-hexadecanoyl-sn-glycerol 3-phosphate  (cytosol)
   Genes: KR52_RS03985 and KR52_RS05335

38. 1-hexadecanoyl-sn-glycerol 3-phosphate O-acyltransferase (n-C16:0) (rxn08086_c0), EC 2.3.1.51
   H+ + Palmitoyl-ACP + 1-hexadecanoyl-sn-glycerol 3-phosphate -> ACP + 1,2-dihexadecanoyl-sn-glycerol 3-phosphate  (cytosol)
   Genes: KR52_RS03970